1217716.3 (emmamglass/ProbioticsAndWomensHealth): Tryptophan metabolism
Organism: Acinetobacter ursingii NIPH 706
14 reactions and 16 genes.
The model file names no subsystems; reactions are grouped by the subsystem or pathway that their identifiers have in BiGG, VMH, KEGG or MetaCyc, so a group may be only a fragment of its pathway.
Identifiers like aug:URS_2668 are KEGG genes, often of other species, which seem to stand in for this genome's matching genes.

- Indole-3-acetamide + H2O => Indoleacetate + NH3 in the cytosol. Indole Acetamide Hydrolase (EC 3.5.1.4), encoded by aug:URS_2668 or vei:Veis_0353 or yin:CH53_3717.
- H2O + NAD + Indoleacetaldehyde <=> NADH + 2 H+ + Indoleacetate in the cytosol. Indole-3-acetaldehyde:NAD+ oxidoreductase (EC 1.2.1.3), encoded by bxe:Bxe_A0172 or sld:T261_0279.
- 3-Indoleacetonitrile + 2 H2O <=> NH3 + Indoleacetate in the cytosol. 3-Indoleacetonitrile aminohydrolase (EC 3.5.5.1), encoded by dar:Daro_3329.
- o-Aminomuconate + H2O => 4-Oxalocrotonate + NH3 in the cytosol. 2-Aminomuconate Aminohydrolase (EC 3.5.99.5), encoded by tje:TJEJU_1408 or thes:FHQ07_01255 or sufl:FIL70_14010.
- NAD + CoA + 2-Oxoadipate <=> NADH + CO2 + Glutaryl-CoA in the cytosol. 2-Oxoadipate Dehydrogenase Complex (EC 1.2.4.2, 1.8.1.4, 2.3.1.61), encoded by aug:URS_1890 or aug:URS_0100.
- Tryptamine + H2O + O2 => Indoleacetaldehyde + NH3 + H2O2 in the cytosol. Tryptamine:Oxygen Oxidoreductase(Deaminating) (EC 1.4.3.22, 1.4.3.4, 1.4.3.6), encoded by bpf:BpOF4_04265.
- Serotonin + H2O + O2 => 5-Hydroxyindoleacetaldehyde + NH3 + H2O2 in the cytosol. Serotonin Oxidase (EC 1.4.3.4), encoded by bpf:BpOF4_04265.
- H2O + NAD + 5-Hydroxyindoleacetaldehyde <=> 5-Hydroxyindoleacetate + NADH + 2 H+ in the cytosol. 5-Hydroxyindoleacetaldehyde:NAD+ oxidoreductase (EC 1.2.1.3), encoded by bxe:Bxe_A0172 or sld:T261_0279.
- 3-Hydroxykynurenamine + O2 => Quinoline-4,8-diol + NH3 + H2O2 in the cytosol. 3-Hydroxykynurenamine:Oxygen Oxidoreductase(Deaminating)(Flavin-Containing) (EC 1.4.3.4), encoded by bpf:BpOF4_04265.
- 5-Hydroxykynurenamine + O2 => Quinoline-4,6-diol + NH3 + H2O2 in the cytosol. 5-Hydroxykynurenamine:Oxygen Oxidoreductase(Deaminating)(Flavin-Containing) (EC 1.4.3.4), encoded by bpf:BpOF4_04265.
- N-Formylkynurenine + H2O <=> L-Kynurenine + Formate + H+ in the cytosol. Arylformamidase (EC 3.5.1.9), encoded by pnl:PNK_1420 or hse:Hsero_3656.
- 5-Hydroxy-N-formylkynurenine + H2O <=> 5-Hydroxykynurenine + Formate + H+ in the cytosol. Aryl-formylamine amidohydrolase (EC 3.5.1.9), encoded by pnl:PNK_1420 or hse:Hsero_3656.
- Formylanthranilate + H2O <=> Formate + H+ + Anthranilate in the cytosol. N-Formylanthranilate amidohydrolase (EC 3.5.1.9), encoded by pnl:PNK_1420 or hse:Hsero_3656.
- 2 3-Hydroxyanthranilate + 4 O2 => 2 O2- + Cinnavalininate + 2 H2O2 + 2 H+ in the cytosol. Hydorogen-peroxide:hydrogen-peroxide oxidoreductase (EC 1.11.1.21, 1.11.1.6), encoded by aber:BSR55_18920 or aug:URS_1504.

Genes: aug:URS_2668, vei:Veis_0353, yin:CH53_3717, tje:TJEJU_1408, thes:FHQ07_01255, sufl:FIL70_14010, aug:URS_1890, aug:URS_0100, bpf:BpOF4_04265, pnl:PNK_1420, hse:Hsero_3656, bxe:Bxe_A0172, sld:T261_0279, aber:BSR55_18920, aug:URS_1504, dar:Daro_3329